Cardiolipin Biosynthesis CL(i-12:0/17:0/19:0/i-22:0) (SMP0302697)

Organism: Mus musculus
Category: Metabolite Pathway / Metabolic

Description:
Cardiolipin (CL) is an important component of the inner mitochondrial membrane where it constitutes about 20% of the total lipid composition. It is essential for the optimal function of numerous enzymes that are involved in mitochondrial energy metabolism (Wikipedia). Cardiolipin biosynthesis occurs mainly in the mitochondria, but there also exists an alternative synthesis route for CDP-diacylglycerol that takes place in the endoplasmic reticulum. This second route may supplement this pathway. All membrane-localized enzymes are coloured dark green in the image. First, dihydroxyacetone phosphate (or glycerone phosphate) from glycolysis is used by the cytosolic enzyme glycerol-3-phosphate dehydrogenase [NAD(+)] to synthesize sn-glycerol 3-phosphate. Second, the mitochondrial outer membrane enzyme glycerol-3-phosphate acyltransferase esterifies an acyl-group to the sn-1 position of sn-glycerol 3-phosphate to form 1-acyl-sn-glycerol 3-phosphate (lysophosphatidic acid or LPA). Third, the enzyme 1-acyl-sn-glycerol-3-phosphate acyltransferase converts LPA into phosphatidic acid (PA or 1,2-diacyl-sn-glycerol 3-phosphate) by esterifying an acyl-group to the sn-2 position of the glycerol backbone. PA is then transferred to the inner mitochondrial membrane to continue cardiolipin synthesis. Fourth, magnesium-dependent phosphatidate cytidylyltransferase catalyzes the conversion of PA into CDP-diacylglycerol. Fifth, CDP-diacylglycerol--glycerol-3-phosphate 3-phosphatidyltransferase synthesizes phosphatidylglycerophosphate (PGP). Sixth, phosphatidylglycerophosphatase and protein-tyrosine phosphatase dephosphorylates PGP to form phosphatidylglycerol (PG). Last, cardiolipin synthase catalyzes the synthesis of cardiolipin by transferring a phosphatidyl group from a second CDP-diacylglycerol to PG. It requires a divalent metal cation cofactor.

References:
PMID 3027100, PMID 3755721, PMID 3015943, PMID 1721057, PMID 16682971, PMID 16141072